Reactions with no subsystem in Komagataella phaffii GS115 (part 26 of 122)
Subsystem of modelPP_BGL (edkerk/pcSecYeastSpecies), a genome-scale metabolic model of Komagataella phaffii GS115. It holds 18080 reactions and 849 genes.

- PAS_chr1-4_0325_misf_G1 → PAS_chr1-4_0325_misf_G2 in the endoplasmic reticulum. PAS_chr1-4_0325_ER no real function3, no gene assigned.
- PAS_chr1-4_0325_misf_G2 → PAS_chr1-4_0325_misf_G3 in the endoplasmic reticulum. PAS_chr1-4_0325_ER no real function4, no gene assigned.
- PAS_chr1-4_0325_misf_G3 → PAS_chr1-4_0325_misf_G4 in the endoplasmic reticulum. PAS chr1-4 0325 GPImisfoldII, no gene assigned.
- PAS_chr1-4_0325_misf_G4 → PAS_chr1-4_0325_misf_G5 in the endoplasmic reticulum. PAS_chr1-4_0325_Survaliancecplx formation of misfoled protein_Yos9p_Hrd3p_Hrd1p_Usa1p_Der1p, no gene assigned.
- PAS_chr1-4_0325_misf → PAS_chr1-4_0325_misf2 in the endoplasmic reticulum. PAS_chr1-4_0325_cycle_accumulation, no gene assigned.
- 230 ATP + 230 H2O + PAS_chr1-4_0325_misf2 → 230 ADP + 230 Phosphate + 230 H+ + PAS_chr1-4_0325_misfolding_acc in the endoplasmic reticulum. PAS chr1-4 0325 cycle accumulation sec acc kar2p complex, no gene assigned.
- PAS_chr1-4_0325_misf_G6 → PAS_chr1-4_0325_misfolding in the cytoplasm. PAS chr1-4 0325 ERAD sec Dsk2p Rad23p Uba1p complex, no gene assigned.
- PAS_chr1-4_0325_misfolding → PAS_chr1-4_0325_subunit in the cytoplasm. PAS_chr1-4_0325_degradation_misfolding_c, no gene assigned.
- 1173 H2O + 1173 ATP + PAS_chr1-4_0325_subunit → 1173 H+ + 1173 Phosphate + 29 L-Glutamine + 49 L-Glutamate + 1173 ADP + 33 L-Methionine + 82 L-Serine + 65 L-Alanine + 54 L-Aspartate + 60 Glycine + 43 L-Asparagine + 34 L-Arginine + 5 L-Tryptophan + 37 L-Phenylalanine + 52 L-Lysine + 22 L-Tyrosine + 53 L-Threonine + 10 L-Cysteine + 87 L-Leucine + 13 L-Histidine + 70 L-Valine + 35 L-Proline + 71 L-Isoleucine in the cytoplasm. r_PAS_chr1-4_0325_subunit_degradation, no gene assigned.
- H2O + GTP + PAS_chr1-4_0325 → Phosphate + H+ + GDP + PAS_chr1-4_0325_COP_coated in the endoplasmic reticulum. PAS_chr1-4_0325_COPII_TransM_ERGL1B_sec_Sec12p_Sar1p_Sec23p_Sec24p_Bet1p_Bos1p_complex Pre budding complex forming for soluble proteins, no gene assigned.
- H2O + GTP + PAS_chr1-4_0325 → Phosphate + H+ + GDP + PAS_chr1-4_0325_COP_coated in the endoplasmic reticulum. PAS_chr1-4_0325_COPII_TransM_ERGL1B_sec_Sec12p_Sar1p_Shl23p_Lst1p_Bet1p_Bos1p_complex Pre budding complex forming for soluble proteins, no gene assigned.
- PAS_chr1-4_0325 → PAS_chr1-4_0325_mature in the Golgi. PAS_chr1-4_0325 Mature, no gene assigned.
- PAS_chr1-4_0359_peptide → PAS_chr1-4_0359_folding in the nucleus. PAS_chr1-4_0359 folding into n, no gene assigned.
- PAS_chr1-4_0359_folding → PAS_chr1-4_0359_misfolding in the nucleus. PAS_chr1-4_0359 Misfolding, no gene assigned.
- PAS_chr1-4_0359_misfolding → PAS_chr1-4_0359_subunit in the nucleus. PAS_chr1-4_0359 Misfolding, no gene assigned.
- 10 ATP + 10 H2O + PAS_chr1-4_0367 → 10 ADP + 10 Phosphate + 10 H+ + PAS_chr1-4_0367_misf in the endoplasmic reticulum. PAS chr1-4 0367 ERAD misfold sec Kar2p complex, no gene assigned.
- PAS_chr1-4_0367_misf → PAS_chr1-4_0367_misf_G1 in the endoplasmic reticulum. PAS_chr1-4_0367_ERAD2B, no gene assigned.
- PAS_chr1-4_0367_misf_G1 → PAS_chr1-4_0367_misf_G2 in the endoplasmic reticulum. PAS_chr1-4_0367_ER no real function3, no gene assigned.
- PAS_chr1-4_0367_misf_G2 → PAS_chr1-4_0367_misf_G3 in the endoplasmic reticulum. PAS_chr1-4_0367_ER no real function4, no gene assigned.
- PAS_chr1-4_0367_misf_G3 → PAS_chr1-4_0367_misf_G4 in the endoplasmic reticulum. PAS chr1-4 0367 GPImisfoldII, no gene assigned.
- PAS_chr1-4_0367_misf_G4 → PAS_chr1-4_0367_misf_G5 in the endoplasmic reticulum. PAS chr1-4 0367 sec Ubc6p Ubc7p Hrd1p Hrd3p Der1p complex, no gene assigned.
- PAS_chr1-4_0367_misf_G4 → PAS_chr1-4_0367_misf_G5 in the endoplasmic reticulum. PAS_chr1-4_0367_ERADM2_sec_Ubc6p_Ubc7p_Doa10p_complex, no gene assigned.
- PAS_chr1-4_0367_misf → PAS_chr1-4_0367_misf2 in the endoplasmic reticulum. PAS_chr1-4_0367_cycle_accumulation, no gene assigned.
- 100 ATP + 100 H2O + PAS_chr1-4_0367_misf2 → 100 ADP + 100 Phosphate + 100 H+ + PAS_chr1-4_0367_misfolding_acc in the endoplasmic reticulum. PAS chr1-4 0367 cycle accumulation sec acc kar2p complex, no gene assigned.
- PAS_chr1-4_0367_misf_G6 → PAS_chr1-4_0367_misfolding in the cytoplasm. PAS chr1-4 0367 ERAD sec Dsk2p Rad23p Uba1p complex, no gene assigned.
- PAS_chr1-4_0367_misfolding → PAS_chr1-4_0367_subunit in the cytoplasm. PAS_chr1-4_0367_degradation_misfolding_c, no gene assigned.
- 499 H2O + 499 ATP + PAS_chr1-4_0367_subunit → 499 H+ + 499 Phosphate + 10 L-Glutamine + 15 L-Glutamate + 499 ADP + 11 L-Methionine + 21 L-Serine + 21 L-Alanine + 20 L-Aspartate + 22 Glycine + 15 L-Asparagine + 15 L-Arginine + 11 L-Tryptophan + 25 L-Phenylalanine + 22 L-Lysine + 23 L-Tyrosine + 22 L-Threonine + 5 L-Cysteine + 44 L-Leucine + 19 L-Histidine + 22 L-Valine + 17 L-Proline + 25 L-Isoleucine in the cytoplasm. r_PAS_chr1-4_0367_subunit_degradation, no gene assigned.
- H2O + GTP + PAS_chr1-4_0367 → Phosphate + H+ + GDP + PAS_chr1-4_0367_COP_coated in the endoplasmic reticulum. PAS_chr1-4_0367_COPII_TransM_ERGL1B_sec_Sec12p_Sar1p_Sec23p_Sec24p_Bet1p_Bos1p_complex Pre budding complex forming for soluble proteins, no gene assigned.
- H2O + GTP + PAS_chr1-4_0367 → Phosphate + H+ + GDP + PAS_chr1-4_0367_COP_coated in the endoplasmic reticulum. PAS_chr1-4_0367_COPII_TransM_ERGL1B_sec_Sec12p_Sar1p_Shl23p_Lst1p_Bet1p_Bos1p_complex Pre budding complex forming for soluble proteins, no gene assigned.
- PAS_chr1-4_0367 → PAS_chr1-4_0367_mature in the Golgi. PAS_chr1-4_0367 Mature, no gene assigned.
- PAS_chr1-4_0371_peptide → PAS_chr1-4_0371_folding in the mitochondrion. PAS_chr1-4_0371 folding into m, no gene assigned.
- PAS_chr1-4_0371_folding → PAS_chr1-4_0371_misfolding in the mitochondrion. PAS_chr1-4_0371 Misfolding, no gene assigned.
- PAS_chr1-4_0371_misfolding → PAS_chr1-4_0371_subunit in the mitochondrion. PAS_chr1-4_0371 Misfolding, no gene assigned.
- PAS_chr1-4_0381_misfolding → PAS_chr1-4_0381_subunit in the cytoplasm. PAS_chr1-4_0381_degradation_misfolding_c, no gene assigned.
- 1280 H2O + 1280 ATP + PAS_chr1-4_0381_subunit → 1280 H+ + 1280 Phosphate + 32 L-Glutamine + 36 L-Glutamate + 1280 ADP + 28 L-Methionine + 67 L-Serine + 51 L-Alanine + 43 L-Aspartate + 59 Glycine + 60 L-Asparagine + 30 L-Arginine + 18 L-Tryptophan + 63 L-Phenylalanine + 41 L-Lysine + 35 L-Tyrosine + 62 L-Threonine + 15 L-Cysteine + 128 L-Leucine + 24 L-Histidine + 58 L-Valine + 37 L-Proline + 99 L-Isoleucine in the cytoplasm. r_PAS_chr1-4_0381_subunit_degradation, no gene assigned.
- 2 GDP-D-mannose + PAS_chr1-4_0381_OG_M1_M8 → 2 GDP + PAS_chr1-4_0381_OG_M1_M8_GNG_G1 in the Golgi. PAS chr1-4 0381 OG M1 M8 GLNG Golgi N linked glycosylation I sec Och1p complex, no gene assigned.
- 3.6 GDP-D-mannose + PAS_chr1-4_0381_OG_M1_M8_GNG_G1 → 3.6 GDP + PAS_chr1-4_0381_OG_M1_M8_GNG_G2 in the Golgi. PAS chr1-4 0381 OG M1 M8 GLNG Golgi N linked glycosylation II sec MPOLI complex, no gene assigned.
- 12 GDP-D-mannose + PAS_chr1-4_0381_OG_M1_M8_GNG_G2 → 12 GDP + PAS_chr1-4_0381_OG_M1_M8_GNG_G3 in the Golgi. PAS chr1-4 0381 OG M1 M8 GLNG Golgi N linked glycosylation III sec MPoLII complex, no gene assigned.
- 0.4 GDP-D-mannose + PAS_chr1-4_0381_OG_M1_M8_GNG_G3 → 0.4 GDP + PAS_chr1-4_0381_OG_M1_M8_GNG_G4 in the Golgi. PAS chr1-4 0381 OG M1 M8 GLNG Golgi N linked glycosylation II sec Mnn2pA complex, no gene assigned.
- 2 GDP-D-mannose + PAS_chr1-4_0381_OG_M1_M8_GNG_G4 → 2 GDP + PAS_chr1-4_0381_OG_M1_M8_GNG_G4_GOG_G1 in the Golgi. PAS chr1-4 0381 OG M1 M8 GNG G4 GLOG Golgi O linked manosylation I sec KTR complex, no gene assigned.
- PAS_chr1-4_0381_OG_M1_M8_GNG_G4_GOG_G1 → PAS_chr1-4_0381_OG_M1_M8_GNG_G4_GOG_G1_mature in the Golgi. PAS_chr1-4_0381_OG_M1_M8_GNG_G4_GOG_G1 Mature, no gene assigned.
- 0.4 GDP-D-mannose + PAS_chr1-4_0381_OG_M1_M8_GNG_G3 → 0.4 GDP + PAS_chr1-4_0381_OG_M1_M8_GNG_G4 in the Golgi. PAS chr1-4 0381 OG M1 M8 GLNG Golgi N linked glycosylation II sec Mnn2pB complex, no gene assigned.
- 0.4 GDP-D-mannose + PAS_chr1-4_0381_OG_M1_M8_GNG_G3 → 0.4 GDP + PAS_chr1-4_0381_OG_M1_M8_GNG_G4 in the Golgi. PAS chr1-4 0381 OG M1 M8 GLNG Golgi N linked glycosylation II sec Mnn2pC complex, no gene assigned.
- PAS_chr1-4_0394_misfolding → PAS_chr1-4_0394_subunit in the cytoplasm. PAS_chr1-4_0394_degradation_misfolding_c, no gene assigned.
- 614 H2O + 614 ATP + PAS_chr1-4_0394_subunit → 614 H+ + 614 Phosphate + 11 L-Glutamine + 12 L-Glutamate + 614 ADP + 18 L-Methionine + 29 L-Serine + 50 L-Alanine + 21 L-Aspartate + 55 Glycine + 19 L-Asparagine + 11 L-Arginine + 16 L-Tryptophan + 33 L-Phenylalanine + 14 L-Lysine + 13 L-Tyrosine + 26 L-Threonine + 13 L-Cysteine + 48 L-Leucine + 6 L-Histidine + 41 L-Valine + 20 L-Proline + 18 L-Isoleucine in the cytoplasm. r_PAS_chr1-4_0394_subunit_degradation, no gene assigned.
- GDP-D-mannose + PAS_chr1-4_0394_OG_M1_M8 → GDP + PAS_chr1-4_0394_OG_M1_M8_GNG_G1 in the Golgi. PAS chr1-4 0394 OG M1 M8 GLNG Golgi N linked glycosylation I sec Och1p complex, no gene assigned.
- 1.8 GDP-D-mannose + PAS_chr1-4_0394_OG_M1_M8_GNG_G1 → 1.8 GDP + PAS_chr1-4_0394_OG_M1_M8_GNG_G2 in the Golgi. PAS chr1-4 0394 OG M1 M8 GLNG Golgi N linked glycosylation II sec MPOLI complex, no gene assigned.
- 6 GDP-D-mannose + PAS_chr1-4_0394_OG_M1_M8_GNG_G2 → 6 GDP + PAS_chr1-4_0394_OG_M1_M8_GNG_G3 in the Golgi. PAS chr1-4 0394 OG M1 M8 GLNG Golgi N linked glycosylation III sec MPoLII complex, no gene assigned.
- 0.2 GDP-D-mannose + PAS_chr1-4_0394_OG_M1_M8_GNG_G3 → 0.2 GDP + PAS_chr1-4_0394_OG_M1_M8_GNG_G4 in the Golgi. PAS chr1-4 0394 OG M1 M8 GLNG Golgi N linked glycosylation II sec Mnn2pA complex, no gene assigned.
- 4 GDP-D-mannose + PAS_chr1-4_0394_OG_M1_M8_GNG_G4 → 4 GDP + PAS_chr1-4_0394_OG_M1_M8_GNG_G4_GOG_G1 in the Golgi. PAS chr1-4 0394 OG M1 M8 GNG G4 GLOG Golgi O linked manosylation I sec KTR complex, no gene assigned.
- PAS_chr1-4_0394_OG_M1_M8_GNG_G4_GOG_G1 → PAS_chr1-4_0394_OG_M1_M8_GNG_G4_GOG_G1_mature in the Golgi. PAS_chr1-4_0394_OG_M1_M8_GNG_G4_GOG_G1 Mature, no gene assigned.
- 0.2 GDP-D-mannose + PAS_chr1-4_0394_OG_M1_M8_GNG_G3 → 0.2 GDP + PAS_chr1-4_0394_OG_M1_M8_GNG_G4 in the Golgi. PAS chr1-4 0394 OG M1 M8 GLNG Golgi N linked glycosylation II sec Mnn2pB complex, no gene assigned.
- 0.2 GDP-D-mannose + PAS_chr1-4_0394_OG_M1_M8_GNG_G3 → 0.2 GDP + PAS_chr1-4_0394_OG_M1_M8_GNG_G4 in the Golgi. PAS chr1-4 0394 OG M1 M8 GLNG Golgi N linked glycosylation II sec Mnn2pC complex, no gene assigned.
- PAS_chr1-4_0417_misfolding → PAS_chr1-4_0417_subunit in the cytoplasm. PAS_chr1-4_0417_degradation_misfolding_c, no gene assigned.
- 713 H2O + 713 ATP + PAS_chr1-4_0417_subunit → 713 H+ + 713 Phosphate + 14 L-Glutamine + 33 L-Glutamate + 713 ADP + 11 L-Methionine + 39 L-Serine + 32 L-Alanine + 36 L-Aspartate + 30 Glycine + 22 L-Asparagine + 23 L-Arginine + 10 L-Tryptophan + 33 L-Phenylalanine + 48 L-Lysine + 22 L-Tyrosine + 26 L-Threonine + 3 L-Cysteine + 49 L-Leucine + 9 L-Histidine + 40 L-Valine + 25 L-Proline + 45 L-Isoleucine in the cytoplasm. r_PAS_chr1-4_0417_subunit_degradation, no gene assigned.
- GDP-D-mannose + PAS_chr1-4_0417_M8 → GDP + PAS_chr1-4_0417_M8_GNG_G1 in the Golgi. PAS chr1-4 0417 M8 GLNG Golgi N linked glycosylation I sec Och1p complex, no gene assigned.
- 1.8 GDP-D-mannose + PAS_chr1-4_0417_M8_GNG_G1 → 1.8 GDP + PAS_chr1-4_0417_M8_GNG_G2 in the Golgi. PAS chr1-4 0417 M8 GLNG Golgi N linked glycosylation II sec MPOLI complex, no gene assigned.
- 6 GDP-D-mannose + PAS_chr1-4_0417_M8_GNG_G2 → 6 GDP + PAS_chr1-4_0417_M8_GNG_G3 in the Golgi. PAS chr1-4 0417 M8 GLNG Golgi N linked glycosylation III sec MPoLII complex, no gene assigned.
- 0.2 GDP-D-mannose + PAS_chr1-4_0417_M8_GNG_G3 → 0.2 GDP + PAS_chr1-4_0417_M8_GNG_G4 in the Golgi. PAS chr1-4 0417 M8 GLNG Golgi N linked glycosylation II sec Mnn2pA complex, no gene assigned.
- PAS_chr1-4_0417_M8_GNG_G4 → PAS_chr1-4_0417_M8_GNG_G4_mature in the Golgi. PAS_chr1-4_0417_M8_GNG_G4 Mature, no gene assigned.
- 0.2 GDP-D-mannose + PAS_chr1-4_0417_M8_GNG_G3 → 0.2 GDP + PAS_chr1-4_0417_M8_GNG_G4 in the Golgi. PAS chr1-4 0417 M8 GLNG Golgi N linked glycosylation II sec Mnn2pB complex, no gene assigned.
- 0.2 GDP-D-mannose + PAS_chr1-4_0417_M8_GNG_G3 → 0.2 GDP + PAS_chr1-4_0417_M8_GNG_G4 in the Golgi. PAS chr1-4 0417 M8 GLNG Golgi N linked glycosylation II sec Mnn2pC complex, no gene assigned.
- PAS_chr1-4_0420_peptide → PAS_chr1-4_0420_folding in the mitochondrion. PAS_chr1-4_0420 folding into m, no gene assigned.
- PAS_chr1-4_0420_folding → PAS_chr1-4_0420_misfolding in the mitochondrion. PAS_chr1-4_0420 Misfolding, no gene assigned.
- PAS_chr1-4_0420_misfolding → PAS_chr1-4_0420_subunit in the mitochondrion. PAS_chr1-4_0420 Misfolding, no gene assigned.
- PAS_chr1-4_0421_peptide → PAS_chr1-4_0421_folding in the nucleus. PAS_chr1-4_0421 folding into n, no gene assigned.
- PAS_chr1-4_0421_folding → PAS_chr1-4_0421_misfolding in the nucleus. PAS_chr1-4_0421 Misfolding, no gene assigned.
- PAS_chr1-4_0421_misfolding → PAS_chr1-4_0421_subunit in the nucleus. PAS_chr1-4_0421 Misfolding, no gene assigned.
- PAS_chr1-4_0423_peptide → PAS_chr1-4_0423_folding in the mitochondrion. PAS_chr1-4_0423 folding into m, no gene assigned.
- PAS_chr1-4_0423_folding → PAS_chr1-4_0423_misfolding in the mitochondrion. PAS_chr1-4_0423 Misfolding, no gene assigned.
- PAS_chr1-4_0423_misfolding → PAS_chr1-4_0423_subunit in the mitochondrion. PAS_chr1-4_0423 Misfolding, no gene assigned.
- PAS_chr1-4_0425_peptide → PAS_chr1-4_0425_folding in the mitochondrion. PAS_chr1-4_0425 folding into m, no gene assigned.
- PAS_chr1-4_0425_folding → PAS_chr1-4_0425_misfolding in the mitochondrion. PAS_chr1-4_0425 Misfolding, no gene assigned.
- PAS_chr1-4_0425_misfolding → PAS_chr1-4_0425_subunit in the mitochondrion. PAS_chr1-4_0425 Misfolding, no gene assigned.
- PAS_chr1-4_0426_misfolding → PAS_chr1-4_0426_subunit in the cytoplasm. PAS_chr1-4_0426_degradation_misfolding_c, no gene assigned.
- 378 H2O + 378 ATP + PAS_chr1-4_0426_subunit → 378 H+ + 378 Phosphate + 11 L-Glutamine + 18 L-Glutamate + 378 ADP + 3 L-Methionine + 29 L-Serine + 28 L-Alanine + 31 L-Aspartate + 23 Glycine + 13 L-Asparagine + 7 L-Arginine + 8 L-Tryptophan + 15 L-Phenylalanine + 12 L-Lysine + 12 L-Tyrosine + 12 L-Threonine + 4 L-Cysteine + 24 L-Leucine + L-Histidine + 19 L-Valine + 9 L-Proline + 13 L-Isoleucine in the cytoplasm. r_PAS_chr1-4_0426_subunit_degradation, no gene assigned.
- GDP-D-mannose + PAS_chr1-4_0426_M8 → GDP + PAS_chr1-4_0426_M8_GNG_G1 in the Golgi. PAS chr1-4 0426 M8 GLNG Golgi N linked glycosylation I sec Och1p complex, no gene assigned.
- 1.8 GDP-D-mannose + PAS_chr1-4_0426_M8_GNG_G1 → 1.8 GDP + PAS_chr1-4_0426_M8_GNG_G2 in the Golgi. PAS chr1-4 0426 M8 GLNG Golgi N linked glycosylation II sec MPOLI complex, no gene assigned.
- 6 GDP-D-mannose + PAS_chr1-4_0426_M8_GNG_G2 → 6 GDP + PAS_chr1-4_0426_M8_GNG_G3 in the Golgi. PAS chr1-4 0426 M8 GLNG Golgi N linked glycosylation III sec MPoLII complex, no gene assigned.
- 0.2 GDP-D-mannose + PAS_chr1-4_0426_M8_GNG_G3 → 0.2 GDP + PAS_chr1-4_0426_M8_GNG_G4 in the Golgi. PAS chr1-4 0426 M8 GLNG Golgi N linked glycosylation II sec Mnn2pA complex, no gene assigned.
- PAS_chr1-4_0426_M8_GNG_G4 → PAS_chr1-4_0426_M8_GNG_G4_mature in the Golgi. PAS_chr1-4_0426_M8_GNG_G4 Mature, no gene assigned.
- 0.2 GDP-D-mannose + PAS_chr1-4_0426_M8_GNG_G3 → 0.2 GDP + PAS_chr1-4_0426_M8_GNG_G4 in the Golgi. PAS chr1-4 0426 M8 GLNG Golgi N linked glycosylation II sec Mnn2pB complex, no gene assigned.
- 0.2 GDP-D-mannose + PAS_chr1-4_0426_M8_GNG_G3 → 0.2 GDP + PAS_chr1-4_0426_M8_GNG_G4 in the Golgi. PAS chr1-4 0426 M8 GLNG Golgi N linked glycosylation II sec Mnn2pC complex, no gene assigned.
- PAS_chr1-4_0441_misfolding → PAS_chr1-4_0441_subunit in the cytoplasm. PAS_chr1-4_0441_degradation_misfolding_c, no gene assigned.
- 900 H2O + 900 ATP + PAS_chr1-4_0441_subunit → 900 H+ + 900 Phosphate + 24 L-Glutamine + 42 L-Glutamate + 900 ADP + 15 L-Methionine + 48 L-Serine + 41 L-Alanine + 47 L-Aspartate + 47 Glycine + 38 L-Asparagine + 26 L-Arginine + 11 L-Tryptophan + 36 L-Phenylalanine + 41 L-Lysine + 31 L-Tyrosine + 41 L-Threonine + 12 L-Cysteine + 47 L-Leucine + 27 L-Histidine + 42 L-Valine + 38 L-Proline + 40 L-Isoleucine in the cytoplasm. r_PAS_chr1-4_0441_subunit_degradation, no gene assigned.
- 2 GDP-D-mannose + PAS_chr1-4_0441_M8 → 2 GDP + PAS_chr1-4_0441_M8_GNG_G1 in the Golgi. PAS chr1-4 0441 M8 GLNG Golgi N linked glycosylation I sec Och1p complex, no gene assigned.
- 3.6 GDP-D-mannose + PAS_chr1-4_0441_M8_GNG_G1 → 3.6 GDP + PAS_chr1-4_0441_M8_GNG_G2 in the Golgi. PAS chr1-4 0441 M8 GLNG Golgi N linked glycosylation II sec MPOLI complex, no gene assigned.
- 12 GDP-D-mannose + PAS_chr1-4_0441_M8_GNG_G2 → 12 GDP + PAS_chr1-4_0441_M8_GNG_G3 in the Golgi. PAS chr1-4 0441 M8 GLNG Golgi N linked glycosylation III sec MPoLII complex, no gene assigned.
- 0.4 GDP-D-mannose + PAS_chr1-4_0441_M8_GNG_G3 → 0.4 GDP + PAS_chr1-4_0441_M8_GNG_G4 in the Golgi. PAS chr1-4 0441 M8 GLNG Golgi N linked glycosylation II sec Mnn2pA complex, no gene assigned.
- PAS_chr1-4_0441_M8_GNG_G4 → PAS_chr1-4_0441_M8_GNG_G4_mature in the Golgi. PAS_chr1-4_0441_M8_GNG_G4 Mature, no gene assigned.
- 0.4 GDP-D-mannose + PAS_chr1-4_0441_M8_GNG_G3 → 0.4 GDP + PAS_chr1-4_0441_M8_GNG_G4 in the Golgi. PAS chr1-4 0441 M8 GLNG Golgi N linked glycosylation II sec Mnn2pB complex, no gene assigned.
- 0.4 GDP-D-mannose + PAS_chr1-4_0441_M8_GNG_G3 → 0.4 GDP + PAS_chr1-4_0441_M8_GNG_G4 in the Golgi. PAS chr1-4 0441 M8 GLNG Golgi N linked glycosylation II sec Mnn2pC complex, no gene assigned.
- PAS_chr1-4_0445_peptide → PAS_chr1-4_0445_folding in the mitochondrion. PAS_chr1-4_0445 folding into m, no gene assigned.
- PAS_chr1-4_0445_folding → PAS_chr1-4_0445_misfolding in the mitochondrion. PAS_chr1-4_0445 Misfolding, no gene assigned.
- PAS_chr1-4_0445_misfolding → PAS_chr1-4_0445_subunit in the mitochondrion. PAS_chr1-4_0445 Misfolding, no gene assigned.
- 5 ATP + 5 H2O + PAS_chr1-4_0448 → 5 ADP + 5 Phosphate + 5 H+ + PAS_chr1-4_0448_misf in the endoplasmic reticulum. PAS chr1-4 0448 ERAD misfold sec Kar2p complex, no gene assigned.
- PAS_chr1-4_0448_misf → PAS_chr1-4_0448_misf_G1 in the endoplasmic reticulum. PAS_chr1-4_0448_ERAD2B, no gene assigned.
- PAS_chr1-4_0448_misf_G1 → PAS_chr1-4_0448_misf_G2 in the endoplasmic reticulum. PAS_chr1-4_0448_ER no real function3, no gene assigned.
- PAS_chr1-4_0448_misf_G2 → PAS_chr1-4_0448_misf_G3 in the endoplasmic reticulum. PAS_chr1-4_0448_ER no real function4, no gene assigned.
- PAS_chr1-4_0448_misf_G3 → PAS_chr1-4_0448_misf_G4 in the endoplasmic reticulum. PAS chr1-4 0448 GPImisfoldII, no gene assigned.
- PAS_chr1-4_0448_misf_G4 → PAS_chr1-4_0448_misf_G5 in the endoplasmic reticulum. PAS_chr1-4_0448_Survaliancecplx formation of misfoled protein_Yos9p_Hrd3p_Hrd1p_Usa1p_Der1p, no gene assigned.
- PAS_chr1-4_0448_misf → PAS_chr1-4_0448_misf2 in the endoplasmic reticulum. PAS_chr1-4_0448_cycle_accumulation, no gene assigned.
- 50 ATP + 50 H2O + PAS_chr1-4_0448_misf2 → 50 ADP + 50 Phosphate + 50 H+ + PAS_chr1-4_0448_misfolding_acc in the endoplasmic reticulum. PAS chr1-4 0448 cycle accumulation sec acc kar2p complex, no gene assigned.
- PAS_chr1-4_0448_misf_G6 → PAS_chr1-4_0448_misfolding in the cytoplasm. PAS chr1-4 0448 ERAD sec Dsk2p Rad23p Uba1p complex, no gene assigned.
- PAS_chr1-4_0448_misfolding → PAS_chr1-4_0448_subunit in the cytoplasm. PAS_chr1-4_0448_degradation_misfolding_c, no gene assigned.
- 223 H2O + 223 ATP + PAS_chr1-4_0448_subunit → 223 H+ + 223 Phosphate + 9 L-Glutamine + 11 L-Glutamate + 223 ADP + L-Methionine + 10 L-Serine + 6 L-Alanine + 12 L-Aspartate + 11 Glycine + 12 L-Asparagine + 6 L-Arginine + 8 L-Phenylalanine + 18 L-Lysine + 5 L-Tyrosine + 10 L-Threonine + L-Cysteine + 23 L-Leucine + 2 L-Histidine + 13 L-Valine + 3 L-Proline + 12 L-Isoleucine in the cytoplasm. r_PAS_chr1-4_0448_subunit_degradation, no gene assigned.
- H2O + GTP + PAS_chr1-4_0448 → Phosphate + H+ + GDP + PAS_chr1-4_0448_COP_coated in the endoplasmic reticulum. PAS_chr1-4_0448_s_COPII_normal_ERGL1A_sec_Sec12p_Sar1p_Sec23p_Sec24p_Erv29p_Bet1p_Bos1p_complex Pre budding complex forming for soluble proteins, no gene assigned.
- H2O + GTP + PAS_chr1-4_0448 → Phosphate + H+ + GDP + PAS_chr1-4_0448_COP_coated in the endoplasmic reticulum. PAS_chr1-4_0448_s_COPII_normal_ERGL1A_sec_Sec12p_Sar1p_Shl23p_Lst1p_Erv29p_Bet1p_Bos1p_complex Pre budding complex forming for soluble proteins, no gene assigned.
- PAS_chr1-4_0448 → PAS_chr1-4_0448_mature in the Golgi. PAS_chr1-4_0448 Mature, no gene assigned.
- PAS_chr1-4_0448_mature → PAS_chr1-4_0448_folding in the endoplasmic reticulum. PAS_chr1-4_0448_mature_GLER3_final demand, no gene assigned.
- PAS_chr1-4_0458_peptide → PAS_chr1-4_0458_folding in the mitochondrion. PAS_chr1-4_0458 folding into m, no gene assigned.
- PAS_chr1-4_0458_folding → PAS_chr1-4_0458_misfolding in the mitochondrion. PAS_chr1-4_0458 Misfolding, no gene assigned.
- PAS_chr1-4_0458_misfolding → PAS_chr1-4_0458_subunit in the mitochondrion. PAS_chr1-4_0458 Misfolding, no gene assigned.
- PAS_chr1-4_0459_peptide → PAS_chr1-4_0459_folding in the peroxisome. PAS_chr1-4_0459 folding into p, no gene assigned.
- PAS_chr1-4_0459_folding → PAS_chr1-4_0459_misfolding in the peroxisome. PAS_chr1-4_0459 Misfolding, no gene assigned.
- PAS_chr1-4_0459_misfolding → PAS_chr1-4_0459_subunit in the peroxisome. PAS_chr1-4_0459 Misfolding, no gene assigned.
- PAS_chr1-4_0465_peptide → PAS_chr1-4_0465_folding in the mitochondrion. PAS_chr1-4_0465 folding into m, no gene assigned.
- PAS_chr1-4_0465_folding → PAS_chr1-4_0465_misfolding in the mitochondrion. PAS_chr1-4_0465 Misfolding, no gene assigned.
- PAS_chr1-4_0465_misfolding → PAS_chr1-4_0465_subunit in the mitochondrion. PAS_chr1-4_0465 Misfolding, no gene assigned.
- PAS_chr1-4_0468_peptide → PAS_chr1-4_0468_folding in the mitochondrion. PAS_chr1-4_0468 folding into m, no gene assigned.
- PAS_chr1-4_0468_folding → PAS_chr1-4_0468_misfolding in the mitochondrion. PAS_chr1-4_0468 Misfolding, no gene assigned.
- PAS_chr1-4_0468_misfolding → PAS_chr1-4_0468_subunit in the mitochondrion. PAS_chr1-4_0468 Misfolding, no gene assigned.
- 16 ATP + 16 H2O + PAS_chr1-4_0470 → 16 ADP + 16 Phosphate + 16 H+ + PAS_chr1-4_0470_misf in the endoplasmic reticulum. PAS chr1-4 0470 ERAD misfold sec Kar2p complex, no gene assigned.
- PAS_chr1-4_0470_misf → PAS_chr1-4_0470_misf_G1 in the endoplasmic reticulum. PAS_chr1-4_0470_ERAD2B, no gene assigned.
- PAS_chr1-4_0470_misf_G1 → PAS_chr1-4_0470_misf_G2 in the endoplasmic reticulum. PAS_chr1-4_0470_ER no real function3, no gene assigned.
- PAS_chr1-4_0470_misf_G2 → PAS_chr1-4_0470_misf_G3 in the endoplasmic reticulum. PAS_chr1-4_0470_ER no real function4, no gene assigned.
- PAS_chr1-4_0470_misf_G3 → PAS_chr1-4_0470_misf_G4 in the endoplasmic reticulum. PAS chr1-4 0470 GPImisfoldII, no gene assigned.
- PAS_chr1-4_0470_misf_G4 → PAS_chr1-4_0470_misf_G5 in the endoplasmic reticulum. PAS chr1-4 0470 sec Ubc6p Ubc7p Hrd1p Hrd3p Der1p complex, no gene assigned.
- PAS_chr1-4_0470_misf_G4 → PAS_chr1-4_0470_misf_G5 in the endoplasmic reticulum. PAS_chr1-4_0470_ERADM2_sec_Ubc6p_Ubc7p_Doa10p_complex, no gene assigned.
- PAS_chr1-4_0470_misf → PAS_chr1-4_0470_misf2 in the endoplasmic reticulum. PAS_chr1-4_0470_cycle_accumulation, no gene assigned.
- 160 ATP + 160 H2O + PAS_chr1-4_0470_misf2 → 160 ADP + 160 Phosphate + 160 H+ + PAS_chr1-4_0470_misfolding_acc in the endoplasmic reticulum. PAS chr1-4 0470 cycle accumulation sec acc kar2p complex, no gene assigned.
- PAS_chr1-4_0470_misf_G6 → PAS_chr1-4_0470_misfolding in the cytoplasm. PAS chr1-4 0470 ERAD sec Dsk2p Rad23p Uba1p complex, no gene assigned.
- PAS_chr1-4_0470_misfolding → PAS_chr1-4_0470_subunit in the cytoplasm. PAS_chr1-4_0470_degradation_misfolding_c, no gene assigned.
- 781 H2O + 781 ATP + PAS_chr1-4_0470_subunit → 781 H+ + 781 Phosphate + 20 L-Glutamine + 22 L-Glutamate + 781 ADP + 12 L-Methionine + 56 L-Serine + 22 L-Alanine + 24 L-Aspartate + 21 Glycine + 30 L-Asparagine + 18 L-Arginine + 12 L-Tryptophan + 36 L-Phenylalanine + 40 L-Lysine + 32 L-Tyrosine + 34 L-Threonine + 5 L-Cysteine + 95 L-Leucine + 12 L-Histidine + 38 L-Valine + 18 L-Proline + 55 L-Isoleucine in the cytoplasm. r_PAS_chr1-4_0470_subunit_degradation, no gene assigned.
- H2O + GTP + PAS_chr1-4_0470 → Phosphate + H+ + GDP + PAS_chr1-4_0470_COP_coated in the endoplasmic reticulum. PAS_chr1-4_0470_COPII_TransM_ERGL1B_sec_Sec12p_Sar1p_Sec23p_Sec24p_Bet1p_Bos1p_complex Pre budding complex forming for soluble proteins, no gene assigned.
- H2O + GTP + PAS_chr1-4_0470 → Phosphate + H+ + GDP + PAS_chr1-4_0470_COP_coated in the endoplasmic reticulum. PAS_chr1-4_0470_COPII_TransM_ERGL1B_sec_Sec12p_Sar1p_Shl23p_Lst1p_Bet1p_Bos1p_complex Pre budding complex forming for soluble proteins, no gene assigned.
- PAS_chr1-4_0470 → PAS_chr1-4_0470_mature in the Golgi. PAS_chr1-4_0470 Mature, no gene assigned.
- 12 ATP + 12 H2O + PAS_chr1-4_0475 → 12 ADP + 12 Phosphate + 12 H+ + PAS_chr1-4_0475_misf in the endoplasmic reticulum. PAS chr1-4 0475 ERAD misfold sec Kar2p complex, no gene assigned.
- PAS_chr1-4_0475_misf → PAS_chr1-4_0475_misf_G1 in the endoplasmic reticulum. PAS_chr1-4_0475_ERAD2B, no gene assigned.
- PAS_chr1-4_0475_misf_G1 → PAS_chr1-4_0475_misf_G2 in the endoplasmic reticulum. PAS_chr1-4_0475_ER no real function3, no gene assigned.
- PAS_chr1-4_0475_misf_G2 → PAS_chr1-4_0475_misf_G3 in the endoplasmic reticulum. PAS_chr1-4_0475_ER no real function4, no gene assigned.
- PAS_chr1-4_0475_misf_G3 → PAS_chr1-4_0475_misf_G4 in the endoplasmic reticulum. PAS chr1-4 0475 GPImisfoldII, no gene assigned.
- PAS_chr1-4_0475_misf_G4 → PAS_chr1-4_0475_misf_G5 in the endoplasmic reticulum. PAS chr1-4 0475 sec Ubc6p Ubc7p Hrd1p Hrd3p Der1p complex, no gene assigned.
- PAS_chr1-4_0475_misf_G4 → PAS_chr1-4_0475_misf_G5 in the endoplasmic reticulum. PAS_chr1-4_0475_ERADM2_sec_Ubc6p_Ubc7p_Doa10p_complex, no gene assigned.
- PAS_chr1-4_0475_misf → PAS_chr1-4_0475_misf2 in the endoplasmic reticulum. PAS_chr1-4_0475_cycle_accumulation, no gene assigned.
- 120 ATP + 120 H2O + PAS_chr1-4_0475_misf2 → 120 ADP + 120 Phosphate + 120 H+ + PAS_chr1-4_0475_misfolding_acc in the endoplasmic reticulum. PAS chr1-4 0475 cycle accumulation sec acc kar2p complex, no gene assigned.
- PAS_chr1-4_0475_misf_G6 → PAS_chr1-4_0475_misfolding in the cytoplasm. PAS chr1-4 0475 ERAD sec Dsk2p Rad23p Uba1p complex, no gene assigned.
- PAS_chr1-4_0475_misfolding → PAS_chr1-4_0475_subunit in the cytoplasm. PAS_chr1-4_0475_degradation_misfolding_c, no gene assigned.
- 614 H2O + 614 ATP + PAS_chr1-4_0475_subunit → 614 H+ + 614 Phosphate + 19 L-Glutamine + 20 L-Glutamate + 614 ADP + 4 L-Methionine + 29 L-Serine + 26 L-Alanine + 17 L-Aspartate + 17 Glycine + 22 L-Asparagine + 21 L-Arginine + 12 L-Tryptophan + 44 L-Phenylalanine + 18 L-Lysine + 27 L-Tyrosine + 37 L-Threonine + 3 L-Cysteine + 52 L-Leucine + 7 L-Histidine + 31 L-Valine + 22 L-Proline + 46 L-Isoleucine in the cytoplasm. r_PAS_chr1-4_0475_subunit_degradation, no gene assigned.
- H2O + GTP + PAS_chr1-4_0475 → Phosphate + H+ + GDP + PAS_chr1-4_0475_COP_coated in the endoplasmic reticulum. PAS_chr1-4_0475_COPII_TransM_ERGL1B_sec_Sec12p_Sar1p_Sec23p_Sec24p_Bet1p_Bos1p_complex Pre budding complex forming for soluble proteins, no gene assigned.
- H2O + GTP + PAS_chr1-4_0475 → Phosphate + H+ + GDP + PAS_chr1-4_0475_COP_coated in the endoplasmic reticulum. PAS_chr1-4_0475_COPII_TransM_ERGL1B_sec_Sec12p_Sar1p_Shl23p_Lst1p_Bet1p_Bos1p_complex Pre budding complex forming for soluble proteins, no gene assigned.
- PAS_chr1-4_0475 → PAS_chr1-4_0475_mature in the Golgi. PAS_chr1-4_0475 Mature, no gene assigned.
- 14 ATP + 14 H2O + PAS_chr1-4_0479 → 14 ADP + 14 Phosphate + 14 H+ + PAS_chr1-4_0479_misf in the endoplasmic reticulum. PAS chr1-4 0479 ERAD misfold sec Kar2p complex, no gene assigned.
- PAS_chr1-4_0479_misf → PAS_chr1-4_0479_misf_G1 in the endoplasmic reticulum. PAS_chr1-4_0479_ERAD2B, no gene assigned.
- PAS_chr1-4_0479_misf_G1 → PAS_chr1-4_0479_misf_G2 in the endoplasmic reticulum. PAS_chr1-4_0479_ER no real function3, no gene assigned.
- PAS_chr1-4_0479_misf_G2 → PAS_chr1-4_0479_misf_G3 in the endoplasmic reticulum. PAS_chr1-4_0479_ER no real function4, no gene assigned.
- PAS_chr1-4_0479_misf_G3 → PAS_chr1-4_0479_misf_G4 in the endoplasmic reticulum. PAS chr1-4 0479 GPImisfoldII, no gene assigned.
- PAS_chr1-4_0479_misf_G4 → PAS_chr1-4_0479_misf_G5 in the endoplasmic reticulum. PAS_chr1-4_0479_Survaliancecplx formation of misfoled protein_Yos9p_Hrd3p_Hrd1p_Usa1p_Der1p, no gene assigned.
- PAS_chr1-4_0479_misf → PAS_chr1-4_0479_misf2 in the endoplasmic reticulum. PAS_chr1-4_0479_cycle_accumulation, no gene assigned.
- 140 ATP + 140 H2O + PAS_chr1-4_0479_misf2 → 140 ADP + 140 Phosphate + 140 H+ + PAS_chr1-4_0479_misfolding_acc in the endoplasmic reticulum. PAS chr1-4 0479 cycle accumulation sec acc kar2p complex, no gene assigned.
- PAS_chr1-4_0479_misf_G6 → PAS_chr1-4_0479_misfolding in the cytoplasm. PAS chr1-4 0479 ERAD sec Dsk2p Rad23p Uba1p complex, no gene assigned.
- PAS_chr1-4_0479_misfolding → PAS_chr1-4_0479_subunit in the cytoplasm. PAS_chr1-4_0479_degradation_misfolding_c, no gene assigned.
- 748 H2O + 748 ATP + PAS_chr1-4_0479_subunit → 748 H+ + 748 Phosphate + 12 L-Glutamine + 23 L-Glutamate + 748 ADP + 17 L-Methionine + 48 L-Serine + 57 L-Alanine + 16 L-Aspartate + 47 Glycine + 15 L-Asparagine + 23 L-Arginine + 13 L-Tryptophan + 38 L-Phenylalanine + 23 L-Lysine + 21 L-Tyrosine + 28 L-Threonine + 10 L-Cysteine + 64 L-Leucine + 8 L-Histidine + 49 L-Valine + 23 L-Proline + 42 L-Isoleucine in the cytoplasm. r_PAS_chr1-4_0479_subunit_degradation, no gene assigned.
- H2O + GTP + PAS_chr1-4_0479 → Phosphate + H+ + GDP + PAS_chr1-4_0479_COP_coated in the endoplasmic reticulum. PAS_chr1-4_0479_COPII_TransM_ERGL1B_sec_Sec12p_Sar1p_Sec23p_Sec24p_Bet1p_Bos1p_complex Pre budding complex forming for soluble proteins, no gene assigned.
- H2O + GTP + PAS_chr1-4_0479 → Phosphate + H+ + GDP + PAS_chr1-4_0479_COP_coated in the endoplasmic reticulum. PAS_chr1-4_0479_COPII_TransM_ERGL1B_sec_Sec12p_Sar1p_Shl23p_Lst1p_Bet1p_Bos1p_complex Pre budding complex forming for soluble proteins, no gene assigned.
- PAS_chr1-4_0479 → PAS_chr1-4_0479_mature in the Golgi. PAS_chr1-4_0479 Mature, no gene assigned.
- PAS_chr1-4_0487_peptide → PAS_chr1-4_0487_folding in the mitochondrion. PAS_chr1-4_0487 folding into m, no gene assigned.
- PAS_chr1-4_0487_folding → PAS_chr1-4_0487_misfolding in the mitochondrion. PAS_chr1-4_0487 Misfolding, no gene assigned.
- PAS_chr1-4_0487_misfolding → PAS_chr1-4_0487_subunit in the mitochondrion. PAS_chr1-4_0487 Misfolding, no gene assigned.
- PAS_chr1-4_0514_peptide → PAS_chr1-4_0514_folding in the mitochondrion. PAS_chr1-4_0514 folding into m, no gene assigned.
- PAS_chr1-4_0514_folding → PAS_chr1-4_0514_misfolding in the mitochondrion. PAS_chr1-4_0514 Misfolding, no gene assigned.
- PAS_chr1-4_0514_misfolding → PAS_chr1-4_0514_subunit in the mitochondrion. PAS_chr1-4_0514 Misfolding, no gene assigned.
- PAS_chr1-4_0538_peptide → PAS_chr1-4_0538_folding in the peroxisome. PAS_chr1-4_0538 folding into p, no gene assigned.
- PAS_chr1-4_0538_folding → PAS_chr1-4_0538_misfolding in the peroxisome. PAS_chr1-4_0538 Misfolding, no gene assigned.
- PAS_chr1-4_0538_misfolding → PAS_chr1-4_0538_subunit in the peroxisome. PAS_chr1-4_0538 Misfolding, no gene assigned.
- PAS_chr1-4_0558_peptide → PAS_chr1-4_0558_folding in the mitochondrion. PAS_chr1-4_0558 folding into m, no gene assigned.
- PAS_chr1-4_0558_folding → PAS_chr1-4_0558_misfolding in the mitochondrion. PAS_chr1-4_0558 Misfolding, no gene assigned.
- PAS_chr1-4_0558_misfolding → PAS_chr1-4_0558_subunit in the mitochondrion. PAS_chr1-4_0558 Misfolding, no gene assigned.
- PAS_chr1-4_0570_peptide → PAS_chr1-4_0570_folding in the vacuolar membrane. PAS_chr1-4_0570 folding into vm, no gene assigned.
- PAS_chr1-4_0570_folding → PAS_chr1-4_0570_misfolding in the vacuolar membrane. PAS_chr1-4_0570 Misfolding, no gene assigned.
- PAS_chr1-4_0570_misfolding → PAS_chr1-4_0570_subunit in the vacuolar membrane. PAS_chr1-4_0570 Misfolding, no gene assigned.
- PAS_chr1-4_0575_peptide → PAS_chr1-4_0575_folding in the mitochondrion. PAS_chr1-4_0575 folding into m, no gene assigned.
- PAS_chr1-4_0575_folding → PAS_chr1-4_0575_misfolding in the mitochondrion. PAS_chr1-4_0575 Misfolding, no gene assigned.
- PAS_chr1-4_0575_misfolding → PAS_chr1-4_0575_subunit in the mitochondrion. PAS_chr1-4_0575 Misfolding, no gene assigned.
- PAS_chr1-4_0593_peptide → PAS_chr1-4_0593_folding in the mitochondrion. PAS_chr1-4_0593 folding into m, no gene assigned.
- PAS_chr1-4_0593_folding → PAS_chr1-4_0593_misfolding in the mitochondrion. PAS_chr1-4_0593 Misfolding, no gene assigned.
- PAS_chr1-4_0593_misfolding → PAS_chr1-4_0593_subunit in the mitochondrion. PAS_chr1-4_0593 Misfolding, no gene assigned.
- PAS_chr1-4_0601_misfolding → PAS_chr1-4_0601_subunit in the cytoplasm. PAS_chr1-4_0601_degradation_misfolding_c, no gene assigned.
- 729 H2O + 729 ATP + PAS_chr1-4_0601_subunit → 729 H+ + 729 Phosphate + 11 L-Glutamine + 25 L-Glutamate + 729 ADP + 13 L-Methionine + 39 L-Serine + 48 L-Alanine + 19 L-Aspartate + 41 Glycine + 26 L-Asparagine + 18 L-Arginine + 24 L-Tryptophan + 39 L-Phenylalanine + 20 L-Lysine + 25 L-Tyrosine + 39 L-Threonine + 3 L-Cysteine + 47 L-Leucine + 5 L-Histidine + 41 L-Valine + 24 L-Proline + 55 L-Isoleucine in the cytoplasm. r_PAS_chr1-4_0601_subunit_degradation, no gene assigned.
- GDP-D-mannose + PAS_chr1-4_0601_M8 → GDP + PAS_chr1-4_0601_M8_GNG_G1 in the Golgi. PAS chr1-4 0601 M8 GLNG Golgi N linked glycosylation I sec Och1p complex, no gene assigned.
- 1.8 GDP-D-mannose + PAS_chr1-4_0601_M8_GNG_G1 → 1.8 GDP + PAS_chr1-4_0601_M8_GNG_G2 in the Golgi. PAS chr1-4 0601 M8 GLNG Golgi N linked glycosylation II sec MPOLI complex, no gene assigned.
- 6 GDP-D-mannose + PAS_chr1-4_0601_M8_GNG_G2 → 6 GDP + PAS_chr1-4_0601_M8_GNG_G3 in the Golgi. PAS chr1-4 0601 M8 GLNG Golgi N linked glycosylation III sec MPoLII complex, no gene assigned.
- 0.2 GDP-D-mannose + PAS_chr1-4_0601_M8_GNG_G3 → 0.2 GDP + PAS_chr1-4_0601_M8_GNG_G4 in the Golgi. PAS chr1-4 0601 M8 GLNG Golgi N linked glycosylation II sec Mnn2pA complex, no gene assigned.
- PAS_chr1-4_0601_M8_GNG_G4 → PAS_chr1-4_0601_M8_GNG_G4_mature in the Golgi. PAS_chr1-4_0601_M8_GNG_G4 Mature, no gene assigned.
- 0.2 GDP-D-mannose + PAS_chr1-4_0601_M8_GNG_G3 → 0.2 GDP + PAS_chr1-4_0601_M8_GNG_G4 in the Golgi. PAS chr1-4 0601 M8 GLNG Golgi N linked glycosylation II sec Mnn2pB complex, no gene assigned.
- 0.2 GDP-D-mannose + PAS_chr1-4_0601_M8_GNG_G3 → 0.2 GDP + PAS_chr1-4_0601_M8_GNG_G4 in the Golgi. PAS chr1-4 0601 M8 GLNG Golgi N linked glycosylation II sec Mnn2pC complex, no gene assigned.
- PAS_chr1-4_0615_peptide → PAS_chr1-4_0615_folding in the mitochondrion. PAS_chr1-4_0615 folding into m, no gene assigned.
- PAS_chr1-4_0615_folding → PAS_chr1-4_0615_misfolding in the mitochondrion. PAS_chr1-4_0615 Misfolding, no gene assigned.
- PAS_chr1-4_0615_misfolding → PAS_chr1-4_0615_subunit in the mitochondrion. PAS_chr1-4_0615 Misfolding, no gene assigned.
- PAS_chr1-4_0617_misfolding → PAS_chr1-4_0617_subunit in the cytoplasm. PAS_chr1-4_0617_degradation_misfolding_c, no gene assigned.
- 761 H2O + 761 ATP + PAS_chr1-4_0617_subunit → 761 H+ + 761 Phosphate + 26 L-Glutamine + 23 L-Glutamate + 761 ADP + 6 L-Methionine + 56 L-Serine + 25 L-Alanine + 35 L-Aspartate + 45 Glycine + 34 L-Asparagine + 29 L-Arginine + 8 L-Tryptophan + 33 L-Phenylalanine + 33 L-Lysine + 34 L-Tyrosine + 32 L-Threonine + 6 L-Cysteine + 64 L-Leucine + 11 L-Histidine + 40 L-Valine + 19 L-Proline + 28 L-Isoleucine in the cytoplasm. r_PAS_chr1-4_0617_subunit_degradation, no gene assigned.
- GDP-D-mannose + PAS_chr1-4_0617_M8 → GDP + PAS_chr1-4_0617_M8_GNG_G1 in the Golgi. PAS chr1-4 0617 M8 GLNG Golgi N linked glycosylation I sec Och1p complex, no gene assigned.
- 1.8 GDP-D-mannose + PAS_chr1-4_0617_M8_GNG_G1 → 1.8 GDP + PAS_chr1-4_0617_M8_GNG_G2 in the Golgi. PAS chr1-4 0617 M8 GLNG Golgi N linked glycosylation II sec MPOLI complex, no gene assigned.
- 6 GDP-D-mannose + PAS_chr1-4_0617_M8_GNG_G2 → 6 GDP + PAS_chr1-4_0617_M8_GNG_G3 in the Golgi. PAS chr1-4 0617 M8 GLNG Golgi N linked glycosylation III sec MPoLII complex, no gene assigned.
- 0.2 GDP-D-mannose + PAS_chr1-4_0617_M8_GNG_G3 → 0.2 GDP + PAS_chr1-4_0617_M8_GNG_G4 in the Golgi. PAS chr1-4 0617 M8 GLNG Golgi N linked glycosylation II sec Mnn2pA complex, no gene assigned.
- PAS_chr1-4_0617_M8_GNG_G4 → PAS_chr1-4_0617_M8_GNG_G4_mature in the Golgi. PAS_chr1-4_0617_M8_GNG_G4 Mature, no gene assigned.
- 0.2 GDP-D-mannose + PAS_chr1-4_0617_M8_GNG_G3 → 0.2 GDP + PAS_chr1-4_0617_M8_GNG_G4 in the Golgi. PAS chr1-4 0617 M8 GLNG Golgi N linked glycosylation II sec Mnn2pB complex, no gene assigned.
- 0.2 GDP-D-mannose + PAS_chr1-4_0617_M8_GNG_G3 → 0.2 GDP + PAS_chr1-4_0617_M8_GNG_G4 in the Golgi. PAS chr1-4 0617 M8 GLNG Golgi N linked glycosylation II sec Mnn2pC complex, no gene assigned.
- PAS_chr1-4_0619_misfolding → PAS_chr1-4_0619_subunit in the cytoplasm. PAS_chr1-4_0619_degradation_misfolding_c, no gene assigned.
- 1972 H2O + 1972 ATP + PAS_chr1-4_0619_subunit → 1972 H+ + 1972 Phosphate + 54 L-Glutamine + 75 L-Glutamate + 1972 ADP + 32 L-Methionine + 146 L-Serine + 92 L-Alanine + 60 L-Aspartate + 90 Glycine + 73 L-Asparagine + 59 L-Arginine + 22 L-Tryptophan + 81 L-Phenylalanine + 89 L-Lysine + 50 L-Tyrosine + 95 L-Threonine + 19 L-Cysteine + 174 L-Leucine + 23 L-Histidine + 108 L-Valine + 50 L-Proline + 126 L-Isoleucine in the cytoplasm. r_PAS_chr1-4_0619_subunit_degradation, no gene assigned.
- 2 GDP-D-mannose + PAS_chr1-4_0619_M8 → 2 GDP + PAS_chr1-4_0619_M8_GNG_G1 in the Golgi. PAS chr1-4 0619 M8 GLNG Golgi N linked glycosylation I sec Och1p complex, no gene assigned.
- 3.6 GDP-D-mannose + PAS_chr1-4_0619_M8_GNG_G1 → 3.6 GDP + PAS_chr1-4_0619_M8_GNG_G2 in the Golgi. PAS chr1-4 0619 M8 GLNG Golgi N linked glycosylation II sec MPOLI complex, no gene assigned.